Amino sugar and nucleotide sugar metabolism in Bacteroides fragilis
Subsystem of 817.86 (emmamglass/PATHGENN), a genome-scale metabolic model of Bacteroides fragilis. It holds 28 reactions and 60 genes.
The model file names no subsystems; reactions are grouped by the subsystem or pathway that their identifiers have in BiGG, VMH, KEGG or MetaCyc, so a group may be only a fragment of its pathway.
Gene identifiers with a prefix, such as cje:Cj1143, appear to be sequence matches in KEGG and can belong to other species.

reaction | equation | compartment | EC | gene rule | PMID
CTP:N-acetylneuraminate cytidylyltransferase | 5-acetamido-3,5-dideoxy-D-glycero-beta-D-galacto-non-2-ulopyranosonate + CTP -> CMP-N-acetylneuraminate + PPi + H+ | cytosol | 2.7.7.43 | ag:WP_005897387 or cje:Cj1143 or bfb:VU15_18210 or asi:ASU2_01190 | -
Ctp:N-Glycoloylneuraminate Cytidylyltransferase | NeuNGc + CTP -> CMP-NeuNGc + PPi + H+ | cytosol | 2.7.7.43 | ag:WP_005897387 or cje:Cj1143 or bfb:VU15_18210 or asi:ASU2_01190 | -
chitobiose N-acetylglucosaminohydrolase | Chitobiose + H2O <-> 2 N-Acetyl-beta-D-glucosamine | cytosol | 3.2.1.52 | bfs:BF9343_2999 or grs:C7S20_18485 or rbar:AWN76_000305 or bfs:BF9343_3511 or bfr:BF1736 or tfo:BFO_0004 or abra:BN85314460 or gdj:Gdia_1396 or ark:D6B99_12610 or fgg:FSB75_00750 or bfs:BF9343_3002 or hhd:HBHAL_2473 or pth:PTH_2281 or bfs:BF9343_2106 or ecog:FIV45_17100 or sor:SOR_1642 or bfr:BF0740 or bfb:VU15_07365 or ssut:TL13_1157 or bfs:BF9343_0321 or bfs:BF9343_0914 | -
N-acetyl-D-glucosamine 2-epimerase | N-Acetyl-beta-D-glucosamine <-> N-Acetyl-D-mannosamine | cytosol | 5.1.3.8 | bfg:BF638R_1717 | -
N-Acetylneuraminate pyruvate-lyase (N-acetyl-D-mannosamine-forming) | 5-acetamido-3,5-dideoxy-D-glycero-beta-D-galacto-non-2-ulopyranosonate <-> N-Acetyl-D-mannosamine + Pyruvate | cytosol | 4.1.3.3 | bfr:BF3940 or bfr:BF1706 | -
UDP-N-acetyl-D-glucosamine 2-epimerase | UDP-N-acetylglucosamine <-> UDP-N-acetyl-D-mannosamine | cytosol | 5.1.3.14 | bfb:VU15_08050 or bfs:BF9343_4189 | -
UDP-N-acetyl-D-mannosamine:NAD+ 1-oxidoreductase | H2O + 2 NAD + UDP-N-acetyl-D-mannosamine <-> UDP-N-acetyl-D-mannosaminouronate + 2 NADH + 3 H+ | cytosol | 1.1.1.-, 1.1.1.336 | bfr:BF4510 | -
Atp:D-Glucosamine 6-Phosphotransferase | GLUM + ATP <-> ADP + H+ + D-Glucosamine phosphate | cytosol | 2.7.1.1, 2.7.1.8 | pgi:PG_1100 or bfr:BF2523 | -
N-Acetyl-D-glucosamine-6-phosphate amidohydrolase | N-Acetyl-D-glucosamine 6-phosphate + H2O <-> D-Glucosamine phosphate + Acetate | cytosol | 3.5.1.25 | bfr:BF3115 or bfr:BF2735 | -
D-Glucosamine-6-Phosphate Aminohydrolase (Ketol Isomerizing) | H2O + D-Glucosamine phosphate <-> NH3 + 6-O-phosphonato-beta-D-fructofuranose | cytosol | 3.5.99.6 | bfs:BF9343_2867 or bfr:BF0984 | -
CDPglucose 4,6-hydro-lyase | CDP-glucose -> CDP-4-dehydro-6-deoxy-D-glucose + H2O | cytosol | 4.2.1.45 | bfs:BF9343_2521 or bfg:BF638R_2596 | -
CDP-4-dehydro-3,6-dideoxy-D-glucose:NAD+ 3-oxydoreductase | CDP-4-dehydro-3,6-dideoxy-D-glucose + H2O + NAD <-> NADH + H+ + CDP-4-dehydro-6-deoxy-D-glucose | cytosol | 1.17.1.1 | bfs:BF9343_2523 or bfg:BF638R_3486 | -
CDP-4-dehydro-3,6-dideoxy-D-glucose:NADP+ 3-oxydoreductase | H2O + NADP + CDP-4-dehydro-3,6-dideoxy-D-glucose <-> NADPH + H+ + CDP-4-dehydro-6-deoxy-D-glucose | cytosol | 1.17.1.1 | bfs:BF9343_2523 or bfg:BF638R_3486 | -
Phosphoenolpyruvate:Udp-N-Acetyl-D-Glucosamine 1-Carboxyvinyl-Transferase | UDP-N-acetylglucosamine + Phosphoenolpyruvate -> UDP-N-acetylglucosamine enolpyruvate + Phosphate | cytosol | 2.5.1.7 | bfr:BF3702 | -
UDP-N-acetylmuramate:NADP+ oxidoreductase | NADP + UDP-MurNAc <-> NADPH + H+ + UDP-N-acetylglucosamine enolpyruvate | cytosol | 1.1.1.158, 1.3.1.98 | bfr:BF2985 | -
UDP-N-acetylmuramate:NADP+ oxidoreductase | UDP-MurNAc + NAD <-> NADH + H+ + UDP-N-acetylglucosamine enolpyruvate | cytosol | 1.1.1.158, 1.3.1.98 | bfr:BF2985 | -
Udp-N-Acetylglucosamine Hydro-Lyase (Inverting; Udp-2-Acetamido-2,6-Dideoxy-Beta-L-Arabino-Hexos-4-Ulose-Forming) | UDP-N-acetylglucosamine -> UDP-2-acetamido-2,6-dideoxy-beta-L-arabino-4-hexulose + H2O | cytosol | 4.2.1.115 | osp:Odosp_0119 or nct:NMSP_0142 or halp:DOS48_05285 | -
Udp-4-Amino-4,6-Dideoxy-N-Acetyl-Beta-L-Altrosamine:2-Oxoglutarate Aminotransferase | UDP-2-acetamido-4-amino-2,4,6-trideoxy-beta-L-altrose + 2-Oxoglutarate <-> UDP-2-acetamido-2,6-dideoxy-beta-L-arabino-4-hexulose + L-Glutamate | cytosol | 2.6.1.92 | cni:Calni_0710 or mcub:MCBB_1288 | -
rxn07474 | UDP-L-Ara4O + L-Glutamate <-> UDP-L-Ara4N + 2-Oxoglutarate | cytosol | 2.6.1.87, 2.6.1.92 | slim:SCL_0152 or chro:CXB49_18525 or cvc:BKX93_16865 | -
Protein-N(pai)-phosphohistidine:sugar N(pai)-phosphotransferase | N-Acetylmuramate + Protein N-pros-phosphohistidine <-> 2-acetamido-3-O-[(1R)-1-carboxylatoethyl]-2-deoxy-6-O-phosphonato-beta-D-glucopyranose + Protein histidine | cytosol | 2.7.1.69 | rpy:Y013_08670 | -
N-Acetylmuramate 6-Phosphate Hydro-Lyase (N-Acetyl-D-Glucosamine 6-Phosphate Forming) | 2-acetamido-3-O-[(1R)-1-carboxylatoethyl]-2-deoxy-6-O-phosphonato-beta-D-glucopyranose + H2O <-> D-Lactate + N-Acetyl-D-glucosamine 6-phosphate | cytosol | 4.2.1.126 | bfs:BF9343_0358 | -
Udp-4-Deoxy-4-Formamido-L-Arabinose:Undecaprenyl-Phosphate 4-Deoxy-4-Formamido-L-Arabinosyltransferase | UDP-L-Ara4FN + H+ + Undecaprenylphosphate <-> Undecaprenyl phosphate alpha-L-Ara4FN + UDP | cytosol | 2.4.2.-, 2.7.8.30 | dbr:Deba_2097 | -
rxn04703 | H2O + 2 NAD + UDP-N-acetyl-D-galactosamine <-> UDP-N-acetyl-D-galactosaminuronic acid + 2 NADH + 3 H+ | cytosol | 1.1.1.- | bfr:BF1441 | -
UDP-2,4-bis(acetamido)-2,4,6-trideoxy-beta-L-altropyranose hydrolase | UDP-2,4-bis(acetamido)-2,4,6-trideoxy-beta-L-altropyranose + H2O <-> 2,4-Bis(acetamido)-2,4,6-trideoxy-beta-L-altropyranose + UDP | cytosol | 3.6.1.57 | tid:Thein_0448 | -
phosphoenolpyruvate:2,4-bis(acetylamino)-2,4,6-trideoxy-beta-L-altropyranose transferase (phosphate-hydrolysing, 2,7-acetylamino-transfering, 2-carboxy-2-oxoethyl-forming) | 2,4-Bis(acetamido)-2,4,6-trideoxy-beta-L-altropyranose + H2O + Phosphoenolpyruvate -> 5,7-Bis(acetylamino)-3,5,7,9-tetradeoxy-L-glycero-alpha-L-manno-2-nonulopyranosonic acid + Phosphate | cytosol | 2.5.1.97 | tmar:MARIT_1555 | -
CTP:pseudaminate cytidylyltransferase | CTP + 5,7-Bis(acetylamino)-3,5,7,9-tetradeoxy-L-glycero-alpha-L-manno-2-nonulopyranosonic acid -> CMP-5,7-diacetamido-3,5,7,9-tetradeoxy-L-glycero-alpha-L-manno-non-2-ulopyranosonate + PPi + H+ | cytosol | 2.7.7.81 | pko:PKOR_19545 | -
rxn02974 | NADPH + H+ + CDP-4-dehydro-3,6-dideoxy-D-glucose <-> CDPparatose + NADP | cytosol | 1.-.-.-, 1.1.1.342 | sgy:Sgly_2642 | -
CDP-3,6-dideoxy-D-glucose 2-epimerase | CDPparatose <-> CDPtyvelose | cytosol | 5.1.3.10 | bfs:BF9343_2519 | -